# Cardiolipin Biosynthesis CL(22:5(4Z,7Z,10Z,13Z,16Z)/18:0/18:0/18:4(6Z,9Z,12Z,15Z)) (SMP0238919)

Organism: Homo sapiens
Category: Metabolite Pathway / Metabolic

## Description
Cardiolipin (CL) is an important component of the inner mitochondrial membrane where it constitutes about 20% of the total lipid composition. It is essential for the optimal function of numerous enzymes that are involved in mitochondrial energy metabolism (Wikipedia). Cardiolipin biosynthesis occurs mainly in the mitochondria, but there also exists an alternative synthesis route for CDP-diacylglycerol that takes place in the endoplasmic reticulum. This second route may supplement this pathway. All membrane-localized enzymes are coloured dark green in the image. First, dihydroxyacetone phosphate (or glycerone phosphate) from glycolysis is used by the cytosolic enzyme glycerol-3-phosphate dehydrogenase [NAD(+)] to synthesize sn-glycerol 3-phosphate. Second, the mitochondrial outer membrane enzyme glycerol-3-phosphate acyltransferase esterifies an acyl-group to the sn-1 position of sn-glycerol 3-phosphate to form 1-acyl-sn-glycerol 3-phosphate (lysophosphatidic acid or LPA). Third, the enzyme 1-acyl-sn-glycerol-3-phosphate acyltransferase converts LPA into phosphatidic acid (PA or 1,2-diacyl-sn-glycerol 3-phosphate) by esterifying an acyl-group to the sn-2 position of the glycerol backbone. PA is then transferred to the inner mitochondrial membrane to continue cardiolipin synthesis. Fourth, magnesium-dependent phosphatidate cytidylyltransferase catalyzes the conversion of PA into CDP-diacylglycerol. Fifth, CDP-diacylglycerol--glycerol-3-phosphate 3-phosphatidyltransferase synthesizes phosphatidylglycerophosphate (PGP). Sixth, phosphatidylglycerophosphatase and protein-tyrosine phosphatase dephosphorylates PGP to form phosphatidylglycerol (PG). Last, cardiolipin synthase catalyzes the synthesis of cardiolipin by transferring a phosphatidyl group from a second CDP-diacylglycerol to PG. It requires a divalent metal cation cofactor.

## Reactions among these elements
1. Dihydroxyacetone phosphate + NADH => Glycerol 3-phosphate + NAD; catalysed by Glycerol-3-phosphate dehydrogenase [NAD(+)], cytoplasmic (GPD1)
2. Osbondoyl-CoA + Glycerol 3-phosphate => Coenzyme A + LysoPA(22:5(4Z,7Z,10Z,13Z,16Z)/0:0); catalysed by Glycerol-3-phosphate acyltransferase (GPAM)
3. LysoPA(22:5(4Z,7Z,10Z,13Z,16Z)/0:0) + Stearoyl-CoA => PA(22:5(4Z,7Z,10Z,13Z,16Z)/18:0) + Coenzyme A; catalysed by 1-Acyl-sn-glycerol-3-phosphate acyltransferase epsilon (AGPAT5)
4. Cytidine triphosphate + PA(22:5(4Z,7Z,10Z,13Z,16Z)/18:0) => Pyrophosphate + CDP-DG(22:5(4Z,7Z,10Z,13Z,16Z)/18:0); catalysed by Phosphatidate cytidylyltransferase 2 (CDS2)
5. CDP-DG(22:5(4Z,7Z,10Z,13Z,16Z)/18:0) + Glycerol 3-phosphate => PGP(22:5(4Z,7Z,10Z,13Z,16Z)/18:0) + Cytidine monophosphate; catalysed by CDP-diacylglycerol--glycerol-3-phosphate 3-phosphatidyltransferase, mitochondrial (PGS1)

## Proteins
Glycerol-3-phosphate dehydrogenase [NAD(+)], cytoplasmic (GPD1, P21695); 1-Acyl-sn-glycerol-3-phosphate acyltransferase epsilon (AGPAT5, Q9NUQ2); Phosphatidate cytidylyltransferase 2 (CDS2, O95674); CDP-diacylglycerol--glycerol-3-phosphate 3-phosphatidyltransferase, mitochondrial (PGS1, Q32NB8); Phosphatidylglycerophosphatase and protein-tyrosine phosphatase 1 (PTPMT1, Q8WUK0); Cardiolipin synthase (CRLS1, Q9UJA2); Glycerol-3-phosphate acyltransferase

## Genes in the diagram
GPAM

## Metabolites
CDP-DG(22:5(4Z,7Z,10Z,13Z,16Z)/18:0); Coenzyme A; Cytidine monophosphate; Cytidine triphosphate; Dihydroxyacetone phosphate; Glycerol 3-phosphate; Hydrogen Ion; LysoPA(22:5(4Z,7Z,10Z,13Z,16Z)/0:0); NAD; NADH; Osbondoyl-CoA; PA(22:5(4Z,7Z,10Z,13Z,16Z)/18:0); PG(16:0/16:0); PGP(22:5(4Z,7Z,10Z,13Z,16Z)/18:0); Phosphate; Pyrophosphate; Stearoyl-CoA; Water

## References
PMID 16678169, PMID 21173190, PMID 22409430, PMID 18238778, PMID 16460752, PMID 24549054, PMID 7772607, PMID 14702039, PMID 17974005